Pathway: Metabolic pathways - Dehalobacter sp. DCA (part 4 of 5)
KEGG pathway ded01100
Organism: Dehalobacter sp. DCA (Prokaryotes > Bacteria > Clostridia > Dehalobacter)
Genes are placed on KEGG's reference pathway by orthology. The organism may not use every step.

[Further reactions]
  2-Methoxy-6-all-trans-polyprenyl-1,4-benzoquinol <=> 5-Methoxy-2-methyl-3-(all-trans-polyprenyl)benzene-1,4-diol. S-Adenosyl-L-methionine + 2-Methoxy-6-all-trans-polyprenyl-1,4-benzoquinol <=> S-Adenosyl-L-homocysteine + 5-Methoxy-2-methyl-3-(all-trans-polyprenyl)benzene-1,4-diol (R09737, EC 2.1.1.201). Catalysed by demethylmenaquinone methyltransferase / 2-methoxy-6-polyprenyl-1,4-benzoquinol methylase: ubiE.
  Xylitol <=> D-Xylulose. Xylitol + NAD+ <=> D-Xylulose + NADH + H+ (R01896, EC 1.1.1.14). Catalysed by L-iditol 2-dehydrogenase: DHBDCA_p1118.
  Phenylacetic acid <=> Phenylacetyl-CoA. ATP + Phenylacetic acid + CoA <=> AMP + Diphosphate + Phenylacetyl-CoA (R02539, EC 6.2.1.30). Catalysed by phenylacetate-CoA ligase: DHBDCA_p1433, Phenylacetate-coenzyme A ligase (DHBDCA_p653).
  L-Formylkynurenine <=> L-Kynurenine. L-Formylkynurenine + H2O <=> Formate + L-Kynurenine (R01959, EC 3.5.1.9). Catalysed by arylformamidase: DHBDCA_p1989.
  L-Leucine <=> 4-Methyl-2-oxopentanoate. L-Leucine + 2-Oxoglutarate <=> 4-Methyl-2-oxopentanoate + L-Glutamate (R01090, EC 2.6.1.42). Catalysed by branched-chain amino acid aminotransferase: DHBDCA_p908.
  Oxaloacetate <=> L-Aspartate. L-Aspartate + 2-Oxoglutarate <=> Oxaloacetate + L-Glutamate (R00355, EC 2.6.1.1). Catalysed by aspartate aminotransferase: DHBDCA_p1842; aspartate aminotransferase: DHBDCA_p2754.
  CO2 <=> Formylmethanofuran. Formylmethanofuran + 2 Oxidized ferredoxin + H2O <=> Methanofuran + 2 Reduced ferredoxin + CO2 + 2 H+ (R03015, EC 1.2.7.12). Catalysed by formylmethanofuran dehydrogenase subunit E: DHBDCA_p2214.
  5-Methyl-5,6,7,8-tetrahydromethanopterin + Coenzyme M => 2-(Methylthio)ethanesulfonate. 5-Methyl-5,6,7,8-tetrahydromethanopterin + Coenzyme M + 2 Sodium cation(side 1) <=> 5,6,7,8-Tetrahydromethanopterin + 2-(Methylthio)ethanesulfonate + 2 Sodium cation(side 2) (R04347, EC 7.2.1.4). Catalysed by tetrahydromethanopterin S-methyltransferase subunit H: DHBDCA_p634.
  Anthraniloyl-CoA <=> 2-Methylquinolin-4-ol. Anthraniloyl-CoA + 2 Malonyl-CoA <=> 2-Methylquinolin-4-ol + 3 CO2 + 3 CoA (R12049, EC 2.3.1.-). Catalysed by acyl carrier protein: DHBDCA_p2148, DHBDCA_p2714.
  Indoleglycerol phosphate <=> Indole. Indoleglycerol phosphate <=> Indole + D-Glyceraldehyde 3-phosphate (R02340, EC 4.2.1.20). Catalysed by tryptophan synthase alpha chain: DHBDCA_p526; tryptophan synthase beta chain: DHBDCA_p525; tryptophan synthase beta chain: DHBDCA_p717.
  Nitrogen <=> Ammonia. 16 ATP + Nitrogen + 8 Reduced ferredoxin + 8 H+ + 16 H2O <=> 16 Orthophosphate + 16 ADP + 8 Oxidized ferredoxin + 2 Ammonia + Hydrogen (R05185, EC 1.18.6.1). Catalysed by nitrogenase molybdenum-iron protein alpha chain: nifD (DHBDCA_p2005); nitrogenase iron protein NifH: nifH (DHBDCA_p2006); nitrogenase molybdenum-iron protein beta chain: nifK (DHBDCA_p2004).
  Acetate <=> Acetyl-CoA. ATP + Acetate + CoA <=> AMP + Diphosphate + Acetyl-CoA (R00235, EC 6.2.1.1). Catalysed by acetyl-CoA synthetase: acsA (DHBDCA_p375), DHBDCA_p673, DHBDCA_p919.
  Acetyl-CoA <=> 5-Methyl-5,6,7,8-tetrahydromethanopterin. Acetyl-CoA + 5,6,7,8-Tetrahydromethanopterin <=> CoA + 5-Methyl-5,6,7,8-tetrahydromethanopterin + CO (R09096). Catalysed by acetyl-CoA decarbonylase/synthase, CODH/ACS complex subunit delta: acsD; acetyl-CoA decarbonylase/synthase, CODH/ACS complex subunit gamma: acsC.
  2-Oxo-3-hydroxy-4-phosphobutanoate <=> O-Phospho-4-hydroxy-L-threonine. O-Phospho-4-hydroxy-L-threonine + 2-Oxoglutarate <=> 2-Oxo-3-hydroxy-4-phosphobutanoate + L-Glutamate (R05085, EC 2.6.1.52). Catalysed by phosphoserine aminotransferase: DHBDCA_p2028.
  Thiamin monophosphate <=> Thiamine. Thiamin monophosphate + H2O <=> Thiamine + Orthophosphate (R02135, EC 3.1.3.100). Catalysed by ribosome biogenesis GTPase / thiamine phosphate phosphatase: DHBDCA_p1042, DHBDCA_p2169.
  Thiamine <=> Thiamin diphosphate. ATP + Thiamine <=> AMP + Thiamin diphosphate (R00619, EC 2.7.6.2). Catalysed by thiamine pyrophosphokinase: DHBDCA_p2167.
  2-trans,6-trans-Farnesal <=> Farnesoic acid. 2-trans,6-trans-Farnesal + NAD+ + H2O <=> Farnesoic acid + NADH + H+ (R08146, EC 1.2.1.3). Catalysed by aldehyde dehydrogenase (NAD+): DHBDCA_p2394.
  Dethiobiotin <=> Biotin. Dethiobiotin + Sulfur donor + 2 S-Adenosyl-L-methionine + 2 e- + 2 H+ <=> Biotin + 2 L-Methionine + 2 5'-Deoxyadenosine (R01078, EC 2.8.1.6). Catalysed by biotin synthase: DHBDCA_p1777.
  7,8-Dihydroneopterin 3'-triphosphate <=> 6-Pyruvoyltetrahydropterin. 7,8-Dihydroneopterin 3'-triphosphate <=> 6-Pyruvoyltetrahydropterin + Triphosphate (R04286, EC 4.2.3.12). Catalysed by 6-pyruvoyltetrahydropterin/6-carboxytetrahydropterin synthase: queD.
  Ammonia <=> L-Glutamine. ATP + L-Glutamate + Ammonia <=> ADP + Orthophosphate + L-Glutamine (R00253, EC 6.3.1.2). Catalysed by glutamine synthetase: DHBDCA_p1677, DHBDCA_p815.
  L-Ribulose 5-phosphate <=> D-Xylulose 5-phosphate (R05850, EC 5.1.3.4). Catalysed by L-ribulose-5-phosphate 4-epimerase: DHBDCA_p1019.
  Trimethylamine <=> 2-(Methylthio)ethanesulfonate. Trimethylamine + Coenzyme M <=> 2-(Methylthio)ethanesulfonate + Dimethylamine (R09124, EC 2.1.1.247, 2.1.1.250). Catalysed by trimethylamine corrinoid protein: DHBDCA_p1172.
  (GalNAc)2 (GlcA)1 (S)1 <=> DWA-2. G13043 + H2O <=> DWA-2 + N-Acetylgalactosamine (R07824, EC 3.2.1.35). Catalysed by hyaluronoglucosaminidase: DHBDCA_p2011.
  D-Altronate <=> 2-Dehydro-3-deoxy-D-gluconate. D-Altronate <=> 2-Dehydro-3-deoxy-D-gluconate + H2O (R01540, EC 4.2.1.7). Catalysed by altronate hydrolase: DHBDCA_p1211; altronate dehydratase small subunit: DHBDCA_p1212.
  L-Serine <=> Pyruvate. L-Serine <=> Pyruvate + Ammonia (R00220, EC 4.3.1.17). Catalysed by L-serine dehydratase: DHBDCA_p2159, DHBDCA_p2160.
  3-Aminopropanal <=> beta-Alanine. 3-Aminopropanal + NAD+ + H2O <=> beta-Alanine + NADH + H+ (R00904, EC 1.2.1.3). Catalysed by aldehyde dehydrogenase (NAD+): DHBDCA_p2394.
  UDP-N-acetyl-alpha-D-glucosamine <=> UDP-N-acetyl-2-amino-2-deoxy-D-glucuronate. UDP-N-acetyl-alpha-D-glucosamine + 2 NAD+ + H2O <=> UDP-N-acetyl-2-amino-2-deoxy-D-glucuronate + 2 NADH + 2 H+ (R00421, EC 1.1.1.136). Catalysed by UDP-N-acetyl-D-glucosamine dehydrogenase: DHBDCA_p2686.
  UDP-N-acetyl-2-amino-2-deoxy-D-glucuronate <=> UDP-2-acetamido-2-deoxy-alpha-D-ribo-hex-3-uluronate. UDP-N-acetyl-2-amino-2-deoxy-D-glucuronate + NAD+ <=> UDP-2-acetamido-2-deoxy-alpha-D-ribo-hex-3-uluronate + NADH + H+ (R10140, EC 1.1.1.335). Catalysed by UDP-N-acetyl-2-amino-2-deoxyglucuronate dehydrogenase: DHBDCA_p2685.
  Decaprenol phosphate + UDP-N-acetyl-D-glucosamine <=> GlcNAc-pyrophosphoryldecaprenol. UDP-N-acetyl-D-glucosamine + Decaprenol phosphate <=> UMP + GlcNAc-pyrophosphoryldecaprenol (R12075, EC 2.7.8.35). Catalysed by UDP-GlcNAc:undecaprenyl-phosphate/decaprenyl-phosphate GlcNAc-1-phosphate transferase: DHBDCA_p935.
  1D-myo-Inositol 3-phosphate <=> myo-Inositol. 1D-myo-Inositol 3-phosphate + H2O <=> myo-Inositol + Orthophosphate (R01187, EC 3.1.3.25). Catalysed by myo-inositol-1(or 4)-monophosphatase: DHBDCA_p1017.
  N4-Acetylaminobutanal <=> 4-Acetamidobutanoate. N4-Acetylaminobutanal + NAD+ + H2O <=> 4-Acetamidobutanoate + NADH + H+ (R05050, EC 1.2.1.3). Catalysed by aldehyde dehydrogenase (NAD+): DHBDCA_p2394.
  3'-Phosphoadenylyl sulfate <=> Sulfite. Thioredoxin + 3'-Phosphoadenylyl sulfate <=> Thioredoxin disulfide + Sulfite + Adenosine 3',5'-bisphosphate (R02021, EC 1.8.4.8). Catalysed by phosphoadenosine phosphosulfate reductase: DHBDCA_p2458.
  Dihydrolipoylprotein <=> Lipoylprotein. Dihydrolipoylprotein + NAD+ <=> Lipoylprotein + NADH + H+ (R03815, EC 1.8.1.4). Catalysed by dihydrolipoyl dehydrogenase: DHBDCA_p152.
  UDP-alpha-D-galactose <=> UDP-glucose. UDP-glucose <=> UDP-alpha-D-galactose (R00291, EC 5.1.3.2). Catalysed by UDP-glucose 4-epimerase: DHBDCA_p1081.
  1-Acyl-sn-glycerol 3-phosphate <=> Phosphatidate. Phosphatidate + CoA <=> 1-Acyl-sn-glycerol 3-phosphate + Acyl-CoA (R02241, EC 2.3.1.51). Catalysed by 1-acyl-sn-glycerol-3-phosphate acyltransferase: DHBDCA_p993.
  2,5-Dioxopentanoate <=> 2-Oxoglutarate. 2,5-Dioxopentanoate + NADP+ + H2O <=> 2-Oxoglutarate + NADPH + H+ (R00264, EC 1.2.1.3). Catalysed by aldehyde dehydrogenase (NAD+): DHBDCA_p2394.
  (S)-1-Pyrroline-5-carboxylate <=> L-Proline. L-Proline + NAD+ <=> (S)-1-Pyrroline-5-carboxylate + NADH + H+ (R01248, EC 1.5.1.2). Catalysed by pyrroline-5-carboxylate reductase: DHBDCA_p879.
  Phosphatidate <=> CDP-diacylglycerol. CTP + Phosphatidate <=> Diphosphate + CDP-diacylglycerol (R01799, EC 2.7.7.41). Catalysed by phosphatidate cytidylyltransferase: DHBDCA_p2083.
  L-Arogenate <=> L-Phenylalanine. L-Arogenate <=> L-Phenylalanine + H2O + CO2 (R00691, EC 4.2.1.51). Catalysed by chorismate mutase / prephenate dehydratase: DHBDCA_p2208.
  UDP-glucuronate <=> UDP-D-xylose. UDP-glucuronate <=> UDP-D-xylose + CO2 (R01384, EC 4.1.1.35). Catalysed by UDP-glucuronate decarboxylase: DHBDCA_p1557.
  CO <=> Acetyl-CoA. Acetyl-CoA + Tetrahydrosarcinapterin <=> CoA + 5-Methyl-H4SPT + CO (R10219). Catalysed by acetyl-CoA decarbonylase/synthase, CODH/ACS complex subunit delta: acsD; acetyl-CoA decarbonylase/synthase, CODH/ACS complex subunit gamma: acsC.
  D-Glucose 1-phosphate <=> D-Glucose 6-phosphate (R08639, EC 5.4.2.2). Catalysed by phosphoglucomutase: DHBDCA_p2783; phosphomannomutase / phosphoglucomutase: DHBDCA_p1082.
  UDP-N-acetyl-alpha-D-glucosamine <=> UDP-N-acetyl-D-mannosamine (R00420, EC 5.1.3.14). Catalysed by UDP-N-acetylglucosamine 2-epimerase (non-hydrolysing): DHBDCA_p2883.
  Hexadecanoic acid <=> Palmitoyl-CoA. ATP + Hexadecanoic acid + CoA <=> AMP + Palmitoyl-CoA + Diphosphate (R01280, EC 6.2.1.3). Catalysed by long-chain-fatty-acid---CoA ligase: DHBDCA_p652.
  Ubiquinone + NADH + H+ => Ubiquinol + NAD+. Ubiquinone + NADH + H+ + 4 H+ <=> Ubiquinol + NAD+ + 4 H+ (R11945, EC 7.1.1.2). Catalysed by NADH-quinone oxidoreductase subunit A: nuoA (DHBDCA_p2291); NADH-quinone oxidoreductase subunit B: nuoB (DHBDCA_p2290); NADH-quinone oxidoreductase subunit C: nuoC (DHBDCA_p2289); NADH-quinone oxidoreductase subunit D: nuoD (DHBDCA_p2288); NADH-quinone oxidoreductase subunit E: DHBDCA_p1617; NADH-quinone oxidoreductase subunit F: DHBDCA_p1616, DHBDCA_p1639, hymB (DHBDCA_p875); NADH-quinone oxidoreductase subunit G: hymC (DHBDCA_p1587); NADH-quinone oxidoreductase subunit H: nuoH (DHBDCA_p2287); NADH-quinone oxidoreductase subunit I: nuoI (DHBDCA_p2286); NADH-quinone oxidoreductase subunit J: ndhJ (DHBDCA_p2285); NADH-quinone oxidoreductase subunit K: nuoK (DHBDCA_p2284); NADH-quinone oxidoreductase subunit L: ndhL (DHBDCA_p2283); NADH-quinone oxidoreductase subunit M: ndhM (DHBDCA_p2282); NADH-quinone oxidoreductase subunit N: nuoN (DHBDCA_p2281).
  D-Ribose 5-phosphate <=> 5-Phospho-alpha-D-ribose 1-diphosphate. ATP + D-Ribose 5-phosphate <=> AMP + 5-Phospho-alpha-D-ribose 1-diphosphate (R01049, EC 2.7.6.1). Catalysed by ribose-phosphate pyrophosphokinase: DHBDCA_p262.
  D-Ribose 5-phosphate + D-Glyceraldehyde 3-phosphate + L-Glutamine <=> Pyridoxal phosphate. D-Ribose 5-phosphate + D-Glyceraldehyde 3-phosphate + L-Glutamine <=> Pyridoxal phosphate + L-Glutamate + 3 H2O + Orthophosphate (R10089, EC 4.3.3.6). Catalysed by pyridoxal 5'-phosphate synthase pdxS subunit: DHBDCA_p1741, pdxS (DHBDCA_p7); pyridoxal 5'-phosphate synthase pdxT subunit: pdxT (DHBDCA_p8).
  2-Oxoadipate <=> Glutaryl-CoA. 2-Oxoadipate + CoA + NAD+ <=> Glutaryl-CoA + CO2 + NADH + H+ (R01933, EC 1.2.1.-). Catalysed by dihydrolipoyl dehydrogenase: DHBDCA_p152.
  Malonyl-[acyl-carrier protein] + Hexadecanoyl-[acp] <=> 3-Oxostearoyl-[acp]. Hexadecanoyl-[acp] + Malonyl-[acyl-carrier protein] <=> 3-Oxostearoyl-[acp] + Acyl-carrier protein + CO2 (R07762, EC 2.3.1.179). Catalysed by 3-oxoacyl-[acyl-carrier-protein] synthase II: DHBDCA_p1227, DHBDCA_p2710.
  3-Oxostearoyl-[acp] <=> (3R)-3-Hydroxyoctadecanoyl-[acyl-carrier protein]. 3-Oxostearoyl-[acp] + NADPH + H+ <=> (3R)-3-Hydroxyoctadecanoyl-[acyl-carrier protein] + NADP+ (R07763, EC 1.1.1.100). Catalysed by 3-oxoacyl-[acyl-carrier protein] reductase: DHBDCA_p2230, DHBDCA_p2711.
  (3R)-3-Hydroxyoctadecanoyl-[acyl-carrier protein] <=> (2E)-Octadecenoyl-[acp]. (3R)-3-Hydroxyoctadecanoyl-[acyl-carrier protein] <=> (2E)-Octadecenoyl-[acp] + H2O (R07764, EC 2.3.1.-, 4.2.1.-). Catalysed by 3-hydroxyacyl-[acyl-carrier-protein] dehydratase: DHBDCA_p2708.
  (2E)-Octadecenoyl-[acp] <=> Octadecanoyl-[acyl-carrier protein]. (2E)-Octadecenoyl-[acp] + NADH + H+ <=> Octadecanoyl-[acyl-carrier protein] + NAD+ (R07765, EC 1.3.1.9). Catalysed by enoyl-[acyl-carrier protein] reductase II: DHBDCA_p2713.
  Octanoic acid <=> [Lipoyl-carrier protein E2]-N6-octanoyl-L-lysine. ATP + Octanoic acid + Lipoyl-carrier protein E2 <=> [Lipoyl-carrier protein E2]-N6-octanoyl-L-lysine + AMP + Diphosphate (R12429, EC 6.3.1.20). Catalysed by lipoate---protein ligase: DHBDCA_p159, lplA (DHBDCA_p169).
  CoA <=> Acyl-carrier protein. CoA + Apo-[acyl-carrier protein] <=> Adenosine 3',5'-bisphosphate + Acyl-carrier protein (R01625, EC 2.7.8.7, 2.7.8.-). Catalysed by holo-[acyl-carrier protein] synthase: DHBDCA_p1651; 4'-phosphopantetheinyl transferase: DHBDCA_p2767.
  Propanoyl-CoA <=> Propanoyl phosphate. Propanoyl-CoA + Orthophosphate <=> Propanoyl phosphate + CoA (R00921, EC 2.3.1.8). Catalysed by putative phosphotransacetylase: pduL.
  Fumarate <=> L-Aspartate. L-Aspartate <=> Fumarate + Ammonia (R00490, EC 4.3.1.1). Catalysed by aspartate ammonia-lyase: DHBDCA_p1776.
  L-Glutamate <=> L-Glutamine. L-Glutamine + H2O <=> L-Glutamate + Ammonia (R00256, EC 6.3.5.5). Catalysed by carbamoyl-phosphate synthase large subunit: DHBDCA_p1078, DHBDCA_p1450, DHBDCA_p2313, carB; carbamoyl-phosphate synthase small subunit: DHBDCA_p1451, carA.
  2-Oxoglutaramate <=> 2-Oxoglutarate. 2-Oxoglutaramate + H2O <=> 2-Oxoglutarate + Ammonia (R00269, EC 3.5.1.3). Catalysed by omega-amidase: DHBDCA_p699.
  L-Glutamate <=> D-Glutamate (R00260, EC 5.1.1.3). Catalysed by glutamate racemase: DHBDCA_p1727.
  2-Oxoglutarate <=> L-Glutamate. 2 L-Glutamate + NADP+ <=> L-Glutamine + 2-Oxoglutarate + NADPH + H+ (R00114, EC 1.4.1.13). Catalysed by glutamate synthase (NADPH) large chain: DHBDCA_p1647; glutamate synthase (NADPH) small chain: DHBDCA_p1646, DHBDCA_p2228, DHBDCA_p453.
  (4R)-4-Hydroxy-2-oxoglutarate <=> L-erythro-4-Hydroxyglutamate. L-erythro-4-Hydroxyglutamate + 2-Oxoglutarate <=> (4R)-4-Hydroxy-2-oxoglutarate + L-Glutamate (R05052, EC 2.6.1.1). Catalysed by aspartate aminotransferase: DHBDCA_p1842; aspartate aminotransferase: DHBDCA_p2754.
  Ammonia <=> Hydroxylamine. Ammonia + NAD+ + H2O <=> Hydroxylamine + NADH + H+ (R00143, EC 1.7.99.1). Catalysed by hydroxylamine reductase: DHBDCA_p1110.
  Acetate <=> Acetyl adenylate. ATP + Acetate <=> Diphosphate + Acetyl adenylate (R00316, EC 6.2.1.1). Catalysed by acetyl-CoA synthetase: acsA, DHBDCA_p673, DHBDCA_p919.
  Acetyl adenylate <=> Acetyl-CoA. Acetyl adenylate + CoA <=> AMP + Acetyl-CoA (R00236, EC 6.2.1.1). Catalysed by acetyl-CoA synthetase: acsA, DHBDCA_p673, DHBDCA_p919.
  Acetaldehyde <=> Acetate. Acetaldehyde + NAD+ + H2O <=> Acetate + NADH + H+ (R00710, EC 1.2.1.3). Catalysed by aldehyde dehydrogenase (NAD+): DHBDCA_p2394.
  Pyruvate <=> Acetyl-CoA. Acetyl-CoA + Formate <=> CoA + Pyruvate (R00212, EC 2.3.1.54). Catalysed by formate C-acetyltransferase: DHBDCA_p2273.
  L-Cysteate <=> 3-Sulfopyruvate. L-Cysteate + 2-Oxoglutarate <=> 3-Sulfopyruvate + L-Glutamate (R02433, EC 2.6.1.1). Catalysed by aspartate aminotransferase: DHBDCA_p1842; aspartate aminotransferase: DHBDCA_p2754.
  D-Alanine <=> D-Alanyl-D-alanine. ATP + 2 D-Alanine <=> ADP + Orthophosphate + D-Alanyl-D-alanine (R01150, EC 6.3.2.4). Catalysed by D-alanine-D-alanine ligase: DHBDCA_p612.
  3-Sulfinylpyruvate <=> 3-Sulfino-L-alanine. 3-Sulfino-L-alanine + 2-Oxoglutarate <=> 3-Sulfinylpyruvate + L-Glutamate (R02619, EC 2.6.1.1). Catalysed by aspartate aminotransferase: DHBDCA_p1842; aspartate aminotransferase: DHBDCA_p2754.
  L-Cysteine + [Enzyme]-cysteine <=> [Enzyme]-S-sulfanylcysteine. [Enzyme]-cysteine + L-Cysteine <=> [Enzyme]-S-sulfanylcysteine + L-Alanine (R07460, EC 2.8.1.7). Catalysed by cysteine desulfurase: DHBDCA_p396.
  Mercaptopyruvate <=> L-Cysteine. L-Cysteine + 2-Oxoglutarate <=> Mercaptopyruvate + Glutamate (R00896, EC 2.6.1.1). Catalysed by aspartate aminotransferase: DHBDCA_p1842; aspartate aminotransferase: DHBDCA_p2754.
  Phosphoenolpyruvate <=> Pyruvate. Nucleoside triphosphate + Pyruvate <=> NDP + Phosphoenolpyruvate (R02320, EC 2.7.1.40). Catalysed by pyruvate kinase: DHBDCA_p595.
  Oxaloacetate <=> L-Aspartate. L-Aspartate + H2O + Oxygen <=> Oxaloacetate + Ammonia + Hydrogen peroxide (R00357, EC 1.4.3.16). Catalysed by L-aspartate oxidase: DHBDCA_p290.
  L-Threonine O-3-phosphate <=> D-1-Aminopropan-2-ol O-phosphate. L-Threonine O-3-phosphate <=> D-1-Aminopropan-2-ol O-phosphate + CO2 (R06530, EC 4.1.1.81). Catalysed by threonine-phosphate decarboxylase: DHBDCA_p744.
  Glyoxylate <=> Glycolate. Glycolate + NAD+ <=> Glyoxylate + NADH + H+ (R00717, EC 1.1.1.29). Catalysed by glycerate dehydrogenase: DHBDCA_p959.
  2-Oxoglutarate <=> Succinyl-CoA. 2-Oxoglutarate + CoA + NAD+ <=> Succinyl-CoA + CO2 + NADH + H+ (R08549, EC 1.2.1.105). Catalysed by dihydrolipoyl dehydrogenase: DHBDCA_p152.
  5'-Methylthioadenosine <=> 5'-S-Methyl-5'-thioinosine. 5'-Methylthioadenosine + H2O <=> 5'-S-Methyl-5'-thioinosine + Ammonia (R09660, EC 3.5.4.31). Catalysed by 5-methylthioadenosine/S-adenosylhomocysteine deaminase: S-adenosylhomocysteine deaminase (DHBDCA_p2142).
  5'-S-Methyl-5'-thioinosine <=> S-Methyl-5-thio-D-ribose 1-phosphate. 5'-S-Methyl-5'-thioinosine + Orthophosphate <=> Hypoxanthine + S-Methyl-5-thio-D-ribose 1-phosphate (R09668, EC 2.4.2.44). Catalysed by 5'-methylthioinosine phosphorylase: DHBDCA_p2144.
  (S)-Methylmalonate semialdehyde <=> Methylmalonate. (S)-Methylmalonate semialdehyde + NAD+ + H2O <=> Methylmalonate + NADH + H+ (R03869, EC 1.2.1.3). Catalysed by aldehyde dehydrogenase (NAD+): DHBDCA_p2394.
  (S)-4-Hydroxymandelate <=> 4-Hydroxyphenylglyoxylate. (S)-4-Hydroxymandelate + Oxygen <=> 4-Hydroxyphenylglyoxylate + Hydrogen peroxide (R06633, EC 1.1.3.46). Catalysed by 4-hydroxymandelate oxidase: DHBDCA_p1237.
  Itaconate <=> Itaconyl-CoA. ATP + Itaconate + CoA <=> ADP + Orthophosphate + Itaconyl-CoA (R02404, EC 6.2.1.5). Catalysed by succinyl-CoA synthetase alpha subunit: sucD2; succinyl-CoA synthetase beta subunit: sucC.
  GTP <=> Guanosine 3'-diphosphate 5'-triphosphate. ATP + GTP <=> AMP + Guanosine 3'-diphosphate 5'-triphosphate (R00429, EC 2.7.6.5). Catalysed by GTP diphosphokinase / guanosine-3',5'-bis(diphosphate) 3'-diphosphatase: DHBDCA_p840.
  Guanosine 3',5'-bis(diphosphate) <=> GDP. Guanosine 3',5'-bis(diphosphate) + H2O <=> GDP + Diphosphate (R00336, EC 3.1.7.2). Catalysed by GTP diphosphokinase / guanosine-3',5'-bis(diphosphate) 3'-diphosphatase: DHBDCA_p840.
  GDP <=> GTP. GTP + Pyruvate <=> GDP + Phosphoenolpyruvate (R00430, EC 2.7.1.40). Catalysed by pyruvate kinase: DHBDCA_p595.
  GTP <=> 3',5'-Cyclic GMP. GTP <=> 3',5'-Cyclic GMP + Diphosphate (R00434, EC 4.6.1.1). Catalysed by adenylate cyclase: DHBDCA_p377.
  Guanine <=> GMP. GMP + Diphosphate <=> Guanine + 5-Phospho-alpha-D-ribose 1-diphosphate (R01229, EC 2.4.2.8). Catalysed by hypoxanthine phosphoribosyltransferase: DHBDCA_p1107, DHBDCA_p1596.
  Xanthine <=> Xanthosine 5'-phosphate. Xanthosine 5'-phosphate + Diphosphate <=> Xanthine + 5-Phospho-alpha-D-ribose 1-diphosphate (R02142, EC 2.4.2.8). Catalysed by hypoxanthine phosphoribosyltransferase: DHBDCA_p1107, DHBDCA_p1596.
  Xanthosine 5'-phosphate <=> Xanthosine. Xanthosine 5'-phosphate + H2O <=> Xanthosine + Orthophosphate (R02719, EC 3.1.3.5). Catalysed by 5'/3'-nucleotidase: surE; 5'-nucleotidase / UDP-sugar diphosphatase: DHBDCA_p680.
  Xanthosine <=> Xanthine. Xanthosine + Orthophosphate <=> Xanthine + alpha-D-Ribose 1-phosphate (R02297, EC 2.4.2.1). Catalysed by purine-nucleoside phosphorylase: DHBDCA_p477.
  dGTP <=> dGMP. dGTP + H2O <=> dGMP + Diphosphate (R01855, EC 3.6.1.-). Catalysed by XTP/dITP diphosphohydrolase: DHBDCA_p2636.
  dGTP <=> Deoxyguanosine. dGTP + H2O <=> Deoxyguanosine + Triphosphate (R01856, EC 3.1.5.1). Catalysed by dGTPase: DHBDCA_p2531.
  Deoxyguanosine <=> dGMP. dGMP + H2O <=> Deoxyguanosine + Orthophosphate (R01968, EC 3.1.3.5). Catalysed by 5'/3'-nucleotidase: surE; 5'-nucleotidase / UDP-sugar diphosphatase: DHBDCA_p680.
  Deoxyguanosine <=> Guanine. Deoxyguanosine + Orthophosphate <=> Guanine + 2-Deoxy-D-ribose 1-phosphate (R01969, EC 2.4.2.1). Catalysed by purine-nucleoside phosphorylase: DHBDCA_p477.
  GTP <=> dGTP. GTP + Formate <=> dGTP + CO2 + H2O (R11633, EC 1.1.98.6). Catalysed by ribonucleoside-triphosphate reductase (formate): DHBDCA_p1711.
  Dihydrofolate <=> Folate. Dihydrofolate + NAD+ <=> Folate + NADH + H+ (R02235, EC 1.5.1.3). Catalysed by dihydrofolate reductase: DHBDCA_p1911.
  Folate <=> Tetrahydrofolate. Tetrahydrofolate + 2 NAD+ <=> Folate + 2 NADH + 2 H+ (R00937, EC 1.5.1.3). Catalysed by dihydrofolate reductase: DHBDCA_p1911.
  Folinic acid <=> 5,10-Methenyltetrahydrofolate. ATP + Folinic acid + H+ <=> ADP + Orthophosphate + 5,10-Methenyltetrahydrofolate (R02301, EC 6.3.3.2). Catalysed by 5-formyltetrahydrofolate cyclo-ligase: DHBDCA_p1618.
  Tetrahydrofolate <=> 10-Formyltetrahydrofolate. L-Methionyl-tRNA + 10-Formyltetrahydrofolate <=> Tetrahydrofolate + N-Formylmethionyl-tRNA (R03940, EC 2.1.2.9). Catalysed by methionyl-tRNA formyltransferase: DHBDCA_p2179.
  Tetrahydrofolate <=> 5,10-Methenyltetrahydrofolate. 5'-Phosphoribosylglycinamide + 5,10-Methenyltetrahydrofolate + H2O <=> 5'-Phosphoribosyl-N-formylglycinamide + Tetrahydrofolate (R04326, EC 2.1.2.2). Catalysed by phosphoribosylglycinamide formyltransferase 1: DHBDCA_p2186.
  Folate <=> Tetrahydrofolate. Tetrahydrofolate + 2 NADP+ <=> Folate + 2 NADPH + 2 H+ (R00940, EC 1.5.1.3). Catalysed by dihydrofolate reductase: DHBDCA_p1911.
  Dihydrofolate <=> Folate. Dihydrofolate + NADP+ <=> Folate + NADPH + H+ (R02236, EC 1.5.1.3). Catalysed by dihydrofolate reductase: DHBDCA_p1911.
  L-Methionine <=> Methanethiol. O-Acetyl-L-homoserine + Methanethiol <=> L-Methionine + Acetate (R00651, EC 2.5.1.49). Catalysed by O-acetylhomoserine (thiol)-lyase: DHBDCA_p1740, DHBDCA_p1754.
  Adenosine <=> Adenine. Adenosine + Orthophosphate <=> Adenine + alpha-D-Ribose 1-phosphate (R01561, EC 2.4.2.1). Catalysed by purine-nucleoside phosphorylase: DHBDCA_p477; purine-nucleoside/S-methyl-5'-thioadenosine phosphorylase / adenosine deaminase: DHBDCA_p1463.
  ATP <=> 3',5'-Cyclic AMP. ATP <=> 3',5'-Cyclic AMP + Diphosphate (R00089, EC 4.6.1.1). Catalysed by adenylate cyclase: DHBDCA_p377.
  dATP <=> dADP. dATP + Pyruvate <=> dADP + Phosphoenolpyruvate (R01138, EC 2.7.1.40). Catalysed by pyruvate kinase: DHBDCA_p595.
  dADP <=> dAMP. ATP + dAMP <=> ADP + dADP (R01547, EC 2.7.4.3). Catalysed by adenylate kinase: DHBDCA_p1867.
  dAMP <=> Deoxyadenosine. dAMP + H2O <=> Deoxyadenosine + Orthophosphate (R02088, EC 3.1.3.5). Catalysed by 5'/3'-nucleotidase: surE; 5'-nucleotidase / UDP-sugar diphosphatase: DHBDCA_p680.
  Deoxyadenosine <=> Adenine. Deoxyadenosine + Orthophosphate <=> Adenine + 2-Deoxy-D-ribose 1-phosphate (R02557, EC 2.4.2.1). Catalysed by purine-nucleoside phosphorylase: DHBDCA_p477.
  ATP <=> dATP. ATP + Formate <=> dATP + CO2 + H2O (R11634, EC 1.1.98.6). Catalysed by ribonucleoside-triphosphate reductase (formate): DHBDCA_p1711.
  Cob(I)yrinate a,c diamide <=> Adenosyl cobyrinate a,c diamide. Cob(I)yrinate a,c diamide + ATP <=> Adenosyl cobyrinate a,c diamide + Triphosphate (R05220, EC 2.5.1.17). Catalysed by cob(I)alamin adenosyltransferase: DHBDCA_p741.
  Hypoxanthine <=> Adenine. Adenine + H2O <=> Hypoxanthine + Ammonia (R01244, EC 3.5.4.2). Catalysed by adenine deaminase: DHBDCA_p651.
  Hypoxanthine <=> Deoxyinosine. Deoxyinosine + Orthophosphate <=> Hypoxanthine + 2-Deoxy-D-ribose 1-phosphate (R02748, EC 2.4.2.1). Catalysed by purine-nucleoside phosphorylase: DHBDCA_p477.
  IMP <=> Hypoxanthine. IMP + Diphosphate <=> Hypoxanthine + 5-Phospho-alpha-D-ribose 1-diphosphate (R01132, EC 2.4.2.8). Catalysed by hypoxanthine phosphoribosyltransferase: DHBDCA_p1107, DHBDCA_p1596.
  Dimethylallyl diphosphate <=> tRNA containing 6-isopentenyladenosine. Dimethylallyl diphosphate + tRNA adenine <=> Diphosphate + tRNA containing 6-isopentenyladenosine (R01122, EC 2.5.1.75). Catalysed by tRNA dimethylallyltransferase: DHBDCA_p606.
  2-Oxobutanoate <=> Propanoyl-CoA. 2-Oxobutanoate + CoA <=> Propanoyl-CoA + Formate (R06987, EC 2.3.1.54). Catalysed by formate C-acetyltransferase: DHBDCA_p2273.
  D-Fructose 1-phosphate <=> Glycerone phosphate. D-Fructose 1-phosphate <=> Glycerone phosphate + D-Glyceraldehyde (R02568, EC 4.1.2.13). Catalysed by fructose-bisphosphate aldolase, class II: DHBDCA_p2804.
  CTP <=> CMP. CTP + H2O <=> CMP + Diphosphate (R00515, EC 3.6.1.-). Catalysed by nucleoside triphosphate pyrophosphatase: DHBDCA_p2607.
  CMP <=> Cytidine. CMP + H2O <=> Cytidine + Orthophosphate (R00511, EC 3.1.3.5). Catalysed by 5'/3'-nucleotidase: surE; 5'-nucleotidase / UDP-sugar diphosphatase: DHBDCA_p680.
  Cytidine <=> Uridine. Cytidine + H2O <=> Uridine + Ammonia (R01878, EC 3.5.4.5). Catalysed by cytidine deaminase: DHBDCA_p2541.
  Cytidine <=> Cytosine. Cytidine + Orthophosphate <=> Cytosine + alpha-D-Ribose 1-phosphate (R02296, EC 2.4.2.2). Catalysed by pyrimidine-nucleoside phosphorylase: DHBDCA_p478.
  CMP <=> Cytidine. ATP + Cytidine <=> ADP + CMP (R00513, EC 2.7.1.48). Catalysed by uridine kinase: DHBDCA_p371.
  CMP <=> Cytidine. UTP + Cytidine <=> UDP + CMP (R00516). Catalysed by uridine kinase: DHBDCA_p371.
  CMP <=> Cytidine. GTP + Cytidine <=> GDP + CMP (R00517, EC 2.7.1.48). Catalysed by uridine kinase: DHBDCA_p371.
  CMP <=> Cytidine. dATP + Cytidine <=> dADP + CMP (R01548). Catalysed by uridine kinase: DHBDCA_p371.
  CMP <=> Cytidine. dGTP + Cytidine <=> dGDP + CMP (R02091). Catalysed by uridine kinase: DHBDCA_p371.
  CMP <=> Cytidine. dCTP + Cytidine <=> dCDP + CMP (R02371). Catalysed by uridine kinase: DHBDCA_p371.
  CMP <=> Cytidine. dUTP + Cytidine <=> dUDP + CMP (R02372). Catalysed by uridine kinase: DHBDCA_p371.
  CDP <=> CMP. ATP + CMP <=> ADP + CDP (R00512, EC 2.7.4.25). Catalysed by CMP/dCMP kinase: DHBDCA_p994.
  dUDP <=> dUMP. ATP + dUMP <=> ADP + dUDP (R02098, EC 2.7.4.9). Catalysed by dTMP kinase: DHBDCA_p822.
  dUMP <=> dCMP. dCMP + H2O <=> dUMP + Ammonia (R01663, EC 3.5.4.12). Catalysed by dCMP deaminase: DHBDCA_p2884.
  dUTP <=> UTP. UTP + Formate <=> dUTP + CO2 + H2O (R11635, EC 1.1.98.6). Catalysed by ribonucleoside-triphosphate reductase (formate): DHBDCA_p1711.
  CTP <=> dCTP. CTP + Formate <=> dCTP + CO2 + H2O (R11636, EC 1.1.98.6). Catalysed by ribonucleoside-triphosphate reductase (formate): DHBDCA_p1711.
  L-Lysine <=> (3S)-3,6-Diaminohexanoate (R00461, EC 5.4.3.2). Catalysed by lysine 2,3-aminomutase: DHBDCA_p20.
  L-Serine <=> Dehydroalanine. L-Serine <=> Dehydroalanine + H2O (R00590, EC 4.3.1.17). Catalysed by L-serine dehydratase: DHBDCA_p2159, DHBDCA_p2160.
  L-Serine <=> 5,10-Methylenetetrahydromethanopterin. L-Serine + 5,6,7,8-Tetrahydromethanopterin <=> 5,10-Methylenetetrahydromethanopterin + Glycine + H2O (R09099, EC 2.1.2.1). Catalysed by glycine hydroxymethyltransferase: DHBDCA_p2885.
  Hydroxyproline <=> L-1-Pyrroline-3-hydroxy-5-carboxylate. Hydroxyproline + NAD+ <=> L-1-Pyrroline-3-hydroxy-5-carboxylate + NADH + H+ (R03291, EC 1.5.1.2). Catalysed by pyrroline-5-carboxylate reductase: DHBDCA_p879.
  Hydroxyproline <=> L-1-Pyrroline-3-hydroxy-5-carboxylate. Hydroxyproline + NADP+ <=> L-1-Pyrroline-3-hydroxy-5-carboxylate + NADPH + H+ (R03293, EC 1.5.1.2). Catalysed by pyrroline-5-carboxylate reductase: DHBDCA_p879.
  alpha-D-Ribose 1-phosphate <=> D-Ribose 5-phosphate (R01057, EC 5.4.2.2, 5.4.2.7). Catalysed by phosphoglucomutase: DHBDCA_p2783; phosphopentomutase: DHBDCA_p476; phosphomannomutase / phosphoglucomutase: DHBDCA_p1082.
  UMP <=> UTP. UTP + H2O <=> UMP + Diphosphate (R00662, EC 3.6.1.-). Catalysed by nucleoside triphosphate pyrophosphatase: DHBDCA_p2607.
  UMP <=> Uridine. UMP + H2O <=> Uridine + Orthophosphate (R00963, EC 3.1.3.5). Catalysed by 5'/3'-nucleotidase: surE; 5'-nucleotidase / UDP-sugar diphosphatase: DHBDCA_p680.
  UMP <=> Uracil. UMP + Diphosphate <=> Uracil + 5-Phospho-alpha-D-ribose 1-diphosphate (R00966, EC 2.4.2.9). Catalysed by pyrimidine operon attenuation protein / uracil phosphoribosyltransferase: DHBDCA_p1455.
  UMP <=> Uridine. UTP + Uridine <=> UDP + UMP (R00967). Catalysed by uridine kinase: DHBDCA_p371.
  UMP <=> Uridine. GTP + Uridine <=> GDP + UMP (R00968, EC 2.7.1.48). Catalysed by uridine kinase: DHBDCA_p371.
  UMP <=> Uridine. ITP + Uridine <=> IDP + UMP (R00970). Catalysed by uridine kinase: DHBDCA_p371.
  UMP <=> Uridine. dGTP + Uridine <=> dGDP + UMP (R01880). Catalysed by uridine kinase: DHBDCA_p371.
  UMP <=> Uridine. dTTP + Uridine <=> dTDP + UMP (R02097). Catalysed by uridine kinase: DHBDCA_p371.
  UMP <=> Uridine. dCTP + Uridine <=> dCDP + UMP (R02327). Catalysed by uridine kinase: DHBDCA_p371.
  UMP <=> Uridine. dUTP + Uridine <=> dUDP + UMP (R02332). Catalysed by uridine kinase: DHBDCA_p371.
  Thiamin diphosphate <=> Thiamin monophosphate. Thiamin diphosphate + H2O <=> Thiamin monophosphate + Orthophosphate (R00615, EC 3.6.1.-). Catalysed by ribosome biogenesis GTPase / thiamine phosphate phosphatase: DHBDCA_p1042, DHBDCA_p2169.
  Thiamin diphosphate <=> Thiamin triphosphate. Thiamin diphosphate + ADP <=> Thiamin triphosphate + AMP (R11319, EC 2.7.4.3). Catalysed by adenylate kinase: DHBDCA_p1867.
  Inositol 1-phosphate <=> myo-Inositol. Inositol 1-phosphate + H2O <=> myo-Inositol + Orthophosphate (R01185, EC 3.1.3.25). Catalysed by myo-inositol-1(or 4)-monophosphatase: DHBDCA_p1017.
  2-Polyprenyl-6-methoxy-1,4-benzoquinone <=> 2-Polyprenyl-3-methyl-6-methoxy-1,4-benzoquinone. 2-Polyprenyl-6-methoxy-1,4-benzoquinone + S-Adenosyl-L-methionine <=> 2-Polyprenyl-3-methyl-6-methoxy-1,4-benzoquinone + S-Adenosyl-L-homocysteine (R08774). Catalysed by demethylmenaquinone methyltransferase / 2-methoxy-6-polyprenyl-1,4-benzoquinol methylase: ubiE.
  Carboxynorspermidine <=> Norspermidine. Carboxynorspermidine <=> Norspermidine + CO2 (R09082, EC 4.1.1.96). Catalysed by carboxynorspermidine decarboxylase: DHBDCA_p1737.
  meso-2,6-Diaminoheptanedioate <=> UDP-N-acetylmuramoyl-L-alanyl-gamma-D-glutamyl-meso-2,6-diaminopimelate. ATP + UDP-N-acetylmuramoyl-L-alanyl-D-glutamate + meso-2,6-Diaminoheptanedioate <=> ADP + Orthophosphate + UDP-N-acetylmuramoyl-L-alanyl-gamma-D-glutamyl-meso-2,6-diaminopimelate (R02788, EC 6.3.2.13). Catalysed by UDP-N-acetylmuramoyl-L-alanyl-D-glutamate--2,6-diaminopimelate ligase: murE (DHBDCA_p1483).
  UDP-N-acetylmuramoyl-L-alanyl-gamma-D-glutamyl-meso-2,6-diaminopimelate <=> UDP-N-acetylmuramoyl-L-alanyl-D-glutamyl-6-carboxy-L-lysyl-D-alanyl-D-alanine. ATP + UDP-N-acetylmuramoyl-L-alanyl-gamma-D-glutamyl-meso-2,6-diaminopimelate + D-Alanyl-D-alanine <=> ADP + Orthophosphate + UDP-N-acetylmuramoyl-L-alanyl-D-glutamyl-6-carboxy-L-lysyl-D-alanyl-D-alanine (R04617, EC 6.3.2.10). Catalysed by UDP-N-acetylmuramoyl-tripeptide--D-alanyl-D-alanine ligase: murF (DHBDCA_p1482).
